16bestgem Phytophthora infestans: phosphatidylcholine biosynthesis I
Organism: Phytophthora infestans
3 reactions and 12 genes.

1. ATP:choline phosphotransferase
   choline + ATP => H+ + phosphocholine + ADP  (cytosol)
   Genes: (PITG_17003T0) or (PITG_06430T0) or (PITG_09415T0)

2. CTP:choline-phosphate cytidylyltransferase
   CTP + phosphocholine + H+ => CDP-choline + diphosphate  (cytosol)
   Genes: (PITG_21219T0) or (PITG_14589T0 and PITG_14591T0) or (PITG_18433T0 and PITG_18411T0)

3. diacylglycerol cholinephosphotransferase
   a 1,2-diacyl-sn-glycerol + CDP-choline <=> a phosphatidylcholine + CMP + H+  (cytosol)
   Genes: (PITG_12106T0) or (PITG_02842T0 and PITG_18007T0) or (PITG_10026T0)